Pathway: Metabolic pathways - Sulfuricurvum kujiense (part 3 of 5)
KEGG pathway sku01100
Organism: Sulfuricurvum kujiense (Prokaryotes > Bacteria > Campylobacterota > Sulfuricurvum)
Projected from a reference pathway through KEGG orthologs, so not all of it need apply to this organism.
Only part of this genome's gene assignments is listed here.

[Tetrahydrofolate biosynthesis, GTP => THF (module M00126, partly present)]
(8) 6-(Hydroxymethyl)-7,8-dihydropterin <=> 6-Hydroxymethyl-7,8-dihydropterin diphosphate. ATP + 6-(Hydroxymethyl)-7,8-dihydropterin <=> AMP + 6-Hydroxymethyl-7,8-dihydropterin diphosphate (R03503, EC 2.7.6.3). Catalysed by 2-amino-4-hydroxy-6-hydroxymethyldihydropteridine diphosphokinase: Sulku_0474.
(9) From the product of step 7: 6-(Hydroxymethyl)-7,8-dihydropterin <=> Dihydropteroate. 6-(Hydroxymethyl)-7,8-dihydropterin + 4-Aminobenzoate <=> Dihydropteroate + H2O (R03066, EC 2.5.1.15). Catalysed by dihydropteroate synthase: Sulku_0605.
(10) From the product of step 8: 6-Hydroxymethyl-7,8-dihydropterin diphosphate <=> Dihydropteroate. 6-Hydroxymethyl-7,8-dihydropterin diphosphate + 4-Aminobenzoate <=> Diphosphate + Dihydropteroate (R03067, EC 2.5.1.15). Catalysed by dihydropteroate synthase: Sulku_0605.
(11) Dihydropteroate <=> Dihydrofolate. ATP + Dihydropteroate + L-Glutamate <=> ADP + Orthophosphate + Dihydrofolate (R02237, EC 6.3.2.12, 6.3.2.17). Catalysed by dihydrofolate synthase / folylpolyglutamate synthase: Sulku_0521.
(12) Dihydrofolate <=> Tetrahydrofolate. Reaction R00936 or R00939.

[KDO2-lipid A biosynthesis, Raetz pathway, LpxL-LpxM type (module M00060, partly present)]
(1) UDP-N-acetyl-alpha-D-glucosamine <=> UDP-3-O-(3-hydroxytetradecanoyl)-N-acetylglucosamine. (3R)-3-Hydroxytetradecanoyl-[acyl-carrier protein] + UDP-N-acetyl-alpha-D-glucosamine <=> Acyl-carrier protein + UDP-3-O-(3-hydroxytetradecanoyl)-N-acetylglucosamine (R04567, EC 2.3.1.129). Catalysed by UDP-N-acetylglucosamine acyltransferase: Sulku_1841.
(2) UDP-3-O-(3-hydroxytetradecanoyl)-N-acetylglucosamine <=> UDP-3-O-(3-hydroxytetradecanoyl)-D-glucosamine. UDP-3-O-(3-hydroxytetradecanoyl)-N-acetylglucosamine + H2O <=> UDP-3-O-(3-hydroxytetradecanoyl)-D-glucosamine + Acetate (R04587, EC 3.5.1.108). Catalysed by UDP-3-O-[3-hydroxymyristoyl] N-acetylglucosamine deacetylase: Sulku_0456.
(3) UDP-3-O-(3-hydroxytetradecanoyl)-D-glucosamine <=> UDP-2,3-bis(3-hydroxytetradecanoyl)glucosamine. UDP-3-O-(3-hydroxytetradecanoyl)-D-glucosamine + (3R)-3-Hydroxytetradecanoyl-[acyl-carrier protein] <=> UDP-2,3-bis(3-hydroxytetradecanoyl)glucosamine + Acyl-carrier protein (R04550, EC 2.3.1.191). Catalysed by UDP-3-O-[3-hydroxymyristoyl] glucosamine N-acyltransferase: Sulku_1486.
(4) UDP-2,3-bis(3-hydroxytetradecanoyl)glucosamine <=> Lipid X. UDP-2,3-bis(3-hydroxytetradecanoyl)glucosamine + H2O <=> UMP + Lipid X (R04549, EC 3.6.1.54). Catalysed by UDP-2,3-diacylglucosamine hydrolase: Sulku_0564.
(5) UDP-2,3-bis(3-hydroxytetradecanoyl)glucosamine + Lipid X <=> Lipid A disaccharide. UDP-2,3-bis(3-hydroxytetradecanoyl)glucosamine + Lipid X <=> UDP + Lipid A disaccharide (R04606, EC 2.4.1.182). Catalysed by lipid-A-disaccharide synthase: Sulku_1027.
(6) Lipid A disaccharide <=> 2,3,2'3'-Tetrakis(3-hydroxytetradecanoyl)-D-glucosaminyl-1,6-beta-D-glucosamine 1,4'-bisphosphate. ATP + Lipid A disaccharide <=> ADP + 2,3,2'3'-Tetrakis(3-hydroxytetradecanoyl)-D-glucosaminyl-1,6-beta-D-glucosamine 1,4'-bisphosphate (R04657, EC 2.7.1.130). Catalysed by tetraacyldisaccharide 4'-kinase: Sulku_1578.
(7) 2,3,2'3'-Tetrakis(3-hydroxytetradecanoyl)-D-glucosaminyl-1,6-beta-D-glucosamine 1,4'-bisphosphate <=> 3-Deoxy-D-manno-octulosonyl-lipid IV(A). 2,3,2'3'-Tetrakis(3-hydroxytetradecanoyl)-D-glucosaminyl-1,6-beta-D-glucosamine 1,4'-bisphosphate + CMP-3-deoxy-D-manno-octulosonate <=> 3-Deoxy-D-manno-octulosonyl-lipid IV(A) + CMP (R04658, EC 2.4.99.12). Catalysed by 3-deoxy-D-manno-octulosonic-acid transferase: Sulku_0493.
(8) 3-Deoxy-D-manno-octulosonyl-lipid IV(A) <=> KDO2-lipid IVA. 3-Deoxy-D-manno-octulosonyl-lipid IV(A) + CMP-3-deoxy-D-manno-octulosonate <=> KDO2-lipid IVA + CMP (R05074, EC 2.4.99.13). Catalysed by 3-deoxy-D-manno-octulosonic-acid transferase: Sulku_0493.
(9) KDO2-lipid IVA <=> Lauroyl-KDO2-lipid IV(A). Dodecanoyl-[acyl-carrier protein] + KDO2-lipid IVA <=> Lauroyl-KDO2-lipid IV(A) + Acyl-carrier protein (R05146, EC 2.3.1.241). Catalysed by Kdo2-lipid IVA lauroyltransferase/acyltransferase: Sulku_1900.
(10) Lauroyl-KDO2-lipid IV(A) <=> KDO2-lipid A. Reaction R05075.

[Glycolysis (Embden-Meyerhof pathway), glucose => pyruvate (module M00001, partly present)]
(1) alpha-D-Glucose <=> alpha-D-Glucose 6-phosphate. Reaction R01786 or R02189 or R09085.
(2) alpha-D-Glucose 6-phosphate <=> D-Fructose 6-phosphate (R13199, EC 5.3.1.9). Catalysed by glucose-6-phosphate isomerase: Sulku_1181, Sulku_1271.
(3) D-Fructose 6-phosphate <=> D-Fructose 1,6-bisphosphate. ATP + D-Fructose 6-phosphate <=> ADP + D-Fructose 1,6-bisphosphate (R00756, EC 2.7.1.11). Catalysed by 6-phosphofructokinase 1: Sulku_1881.
(4) D-Fructose 1,6-bisphosphate <=> Glycerone phosphate + D-Glyceraldehyde 3-phosphate. Reaction R01068 (Sulku_0633), as in step 7 of module M00003.
(5) Glycerone phosphate <=> D-Glyceraldehyde 3-phosphate. Reaction R01015 (Sulku_0289), as in step 6 of module M00003.
(6) D-Glyceraldehyde 3-phosphate <=> 3-Phospho-D-glyceroyl phosphate. Reaction R01061 (Sulku_0287, Sulku_1180), as in step 5 of module M00003.
(7) 3-Phospho-D-glyceroyl phosphate <=> 3-Phospho-D-glycerate. Reaction R01512 (Sulku_0288, Sulku_1274), as in step 4 of module M00003.
(8) 3-Phospho-D-glycerate <=> 2-Phospho-D-glycerate. Reaction R01518 (Sulku_0362), as in step 3 of module M00003.
(9) 2-Phospho-D-glycerate <=> Phosphoenolpyruvate. Reaction R00658 (Sulku_0046), as in step 2 of module M00003.
(10) Phosphoenolpyruvate <=> Pyruvate. ATP + Pyruvate <=> ADP + Phosphoenolpyruvate (R00200, EC 2.7.1.40). Catalysed by pyruvate kinase: Sulku_0619, Sulku_1273.

[Methionine biosynthesis, aspartate => homoserine => methionine (module M00017, partly present)]
(1) L-Aspartate <=> 4-Phospho-L-aspartate. Reaction R00480 (Sulku_0602), as in step 1 of module M00016.
(2) 4-Phospho-L-aspartate <=> L-Aspartate 4-semialdehyde. Reaction R02291 (Sulku_2087), as in step 2 of module M00016.
(3) L-Aspartate 4-semialdehyde <=> L-Homoserine. Reaction R01773 (Sulku_2298), as in step 3 of module M00018. Alternatively: Reaction R01775 (Sulku_2298), as in step 3 of module M00018.
(4) L-Homoserine <=> O-Succinyl-L-homoserine. Succinyl-CoA + L-Homoserine <=> CoA + O-Succinyl-L-homoserine (R01777, EC 2.3.1.46). Catalysed by homoserine O-acetyltransferase/O-succinyltransferase: Sulku_0791.
(5) O-Succinyl-L-homoserine <=> L-Cystathionine. Reaction R03260.
(6) From the product of step 3: L-Homoserine <=> O-Phospho-L-homoserine. Reaction R01771 (Sulku_0458, Sulku_0028), as in step 4 of module M00018.
(7) O-Phospho-L-homoserine <=> L-Cystathionine. Reaction R13363.
(8) L-Cystathionine <=> L-Homocysteine. L-Cystathionine + H2O <=> L-Homocysteine + Ammonia + Pyruvate (R01286, EC 4.4.1.13). Catalysed by cysteine-S-conjugate beta-lyase: Sulku_1904.
(9) L-Homocysteine <=> L-Methionine. 5-Methyltetrahydrofolate + L-Homocysteine <=> Tetrahydrofolate + L-Methionine (R00946, EC 2.1.1.13). Catalysed by 5-methyltetrahydrofolate--homocysteine methyltransferase: Sulku_0142. Alternatively: 5-Methyltetrahydropteroyltri-L-glutamate + L-Homocysteine <=> Tetrahydropteroyltri-L-glutamate + L-Methionine (R04405, EC 2.1.1.14). Catalysed by 5-methyltetrahydropteroyltriglutamate--homocysteine methyltransferase: Sulku_2714.

[Pimeloyl-ACP biosynthesis, BioC-BioH pathway, malonyl-ACP => pimeloyl-ACP (module M00572, partly present)]
(1) Malonyl-[acyl-carrier protein] <=> Malonyl-[acp] methyl ester. S-Adenosyl-L-methionine + Malonyl-[acyl-carrier protein] <=> S-Adenosyl-L-homocysteine + Malonyl-[acp] methyl ester (R09543, EC 2.1.1.197). Catalysed by malonyl-CoA O-methyltransferase: Sulku_2503.
(2) Malonyl-[acp] methyl ester <=> 3-Ketoglutaryl-[acp] methyl ester. Malonyl-[acp] methyl ester + Malonyl-[acyl-carrier protein] <=> 3-Ketoglutaryl-[acp] methyl ester + CO2 + Acyl-carrier protein (R10115, EC 2.3.1.179). Catalysed by 3-oxoacyl-[acyl-carrier-protein] synthase II: Sulku_0365.
(3) 3-Ketoglutaryl-[acp] methyl ester <=> 3-Hydroxyglutaryl-[acp] methyl ester. 3-Ketoglutaryl-[acp] methyl ester + NADPH + H+ <=> 3-Hydroxyglutaryl-[acp] methyl ester + NADP+ (R10116, EC 1.1.1.100). Catalysed by 3-oxoacyl-[acyl-carrier protein] reductase: Sulku_0363.
(4) 3-Hydroxyglutaryl-[acp] methyl ester <=> Enoylglutaryl-[acp] methyl ester. 3-Hydroxyglutaryl-[acp] methyl ester <=> Enoylglutaryl-[acp] methyl ester + H2O (R10117, EC 4.2.1.59). Catalysed by 3-hydroxyacyl-[acyl-carrier-protein] dehydratase: Sulku_1840.
(5) Enoylglutaryl-[acp] methyl ester <=> Glutaryl-[acp] methyl ester. Enoylglutaryl-[acp] methyl ester + NADPH + H+ <=> Glutaryl-[acp] methyl ester + NADP+ (R10118, EC 1.3.1.10). Catalysed by enoyl-[acyl-carrier protein] reductase I: Sulku_0290.
(6) Glutaryl-[acp] methyl ester <=> 3-Ketopimeloyl-[acp] methyl ester. Glutaryl-[acp] methyl ester + Malonyl-[acyl-carrier protein] <=> 3-Ketopimeloyl-[acp] methyl ester + CO2 + Acyl-carrier protein (R10119, EC 2.3.1.179). Catalysed by 3-oxoacyl-[acyl-carrier-protein] synthase II: Sulku_0365.
(7) 3-Ketopimeloyl-[acp] methyl ester <=> 3-Hydroxypimeloyl-[acp] methyl ester. 3-Ketopimeloyl-[acp] methyl ester + NADPH + H+ <=> 3-Hydroxypimeloyl-[acp] methyl ester + NADP+ (R10120, EC 1.1.1.100). Catalysed by 3-oxoacyl-[acyl-carrier protein] reductase: Sulku_0363.
(8) 3-Hydroxypimeloyl-[acp] methyl ester <=> Enoylpimeloyl-[acp] methyl ester. 3-Hydroxypimeloyl-[acp] methyl ester <=> Enoylpimeloyl-[acp] methyl ester + H2O (R10121, EC 4.2.1.59). Catalysed by 3-hydroxyacyl-[acyl-carrier-protein] dehydratase: Sulku_1840.
(9) Enoylpimeloyl-[acp] methyl ester <=> Pimeloyl-[acyl-carrier protein] methyl ester. Enoylpimeloyl-[acp] methyl ester + NADPH + H+ <=> Pimeloyl-[acyl-carrier protein] methyl ester + NADP+ (R10122, EC 1.3.1.10). Catalysed by enoyl-[acyl-carrier protein] reductase I: Sulku_0290.
(10) Pimeloyl-[acyl-carrier protein] methyl ester <=> Pimeloyl-[acyl-carrier protein]. Reaction R09725.

[Riboflavin biosynthesis, plants and bacteria, GTP => riboflavin/FMN/FAD (module M00125, partly present)]
(1) GTP <=> 2,5-Diamino-6-(5-phospho-D-ribosylamino)pyrimidin-4(3H)-one. GTP + 4 H2O <=> Formate + 2,5-Diamino-6-(5-phospho-D-ribosylamino)pyrimidin-4(3H)-one + 2 Orthophosphate (R00425, EC 3.5.4.25). Catalysed by GTP cyclohydrolase II: Sulku_2170; 3,4-dihydroxy 2-butanone 4-phosphate synthase / GTP cyclohydrolase II: GTP cyclohydrolase II (Sulku_1226).
(2) 2,5-Diamino-6-(5-phospho-D-ribosylamino)pyrimidin-4(3H)-one <=> 5-Amino-6-(5'-phosphoribosylamino)uracil. 2,5-Diamino-6-(5-phospho-D-ribosylamino)pyrimidin-4(3H)-one + H2O <=> 5-Amino-6-(5'-phosphoribosylamino)uracil + Ammonia (R03459, EC 3.5.4.26). Catalysed by diaminohydroxyphosphoribosylaminopyrimidine deaminase / 5-amino-6-(5-phosphoribosylamino)uracil reductase: Sulku_0463.
(3) 5-Amino-6-(5'-phosphoribosylamino)uracil <=> 5-Amino-6-(5'-phospho-D-ribitylamino)uracil. 5-Amino-6-(5'-phospho-D-ribitylamino)uracil + NADP+ <=> 5-Amino-6-(5'-phosphoribosylamino)uracil + NADPH + H+ (R03458, EC 1.1.1.193). Catalysed by diaminohydroxyphosphoribosylaminopyrimidine deaminase / 5-amino-6-(5-phosphoribosylamino)uracil reductase: Sulku_0463.
(4) 5-Amino-6-(5'-phospho-D-ribitylamino)uracil <=> 5-Amino-6-(1-D-ribitylamino)uracil. Reaction R07280.
(5) New starting compound: D-Ribulose 5-phosphate <=> L-3,4-Dihydroxybutan-2-one 4-phosphate. D-Ribulose 5-phosphate <=> L-3,4-Dihydroxybutan-2-one 4-phosphate + Formate (R07281, EC 4.1.99.12). Catalysed by 3,4-dihydroxy 2-butanone 4-phosphate synthase / GTP cyclohydrolase II: GTP cyclohydrolase II.
(6) 5-Amino-6-(1-D-ribitylamino)uracil + L-3,4-Dihydroxybutan-2-one 4-phosphate <=> 6,7-Dimethyl-8-(D-ribityl)lumazine. 5-Amino-6-(1-D-ribitylamino)uracil + L-3,4-Dihydroxybutan-2-one 4-phosphate <=> 6,7-Dimethyl-8-(D-ribityl)lumazine + 2 H2O + Orthophosphate (R04457, EC 2.5.1.78). Catalysed by 6,7-dimethyl-8-ribityllumazine synthase: Sulku_0313.
(7) 6,7-Dimethyl-8-(D-ribityl)lumazine <=> Riboflavin. 2 6,7-Dimethyl-8-(D-ribityl)lumazine <=> Riboflavin + 5-Amino-6-(1-D-ribitylamino)uracil (R00066, EC 2.5.1.9). Catalysed by riboflavin synthase: Sulku_2319.
(8) Riboflavin <=> FMN. ATP + Riboflavin <=> ADP + FMN (R00549, EC 2.7.1.26). Catalysed by riboflavin kinase / FMN adenylyltransferase: Sulku_0818.
(9) FMN <=> FAD. ATP + FMN <=> Diphosphate + FAD (R00161, EC 2.7.7.2). Catalysed by riboflavin kinase / FMN adenylyltransferase: Sulku_0818.

[C5 isoprenoid biosynthesis, non-mevalonate pathway (module M00096, partly present)]
(1) D-Glyceraldehyde 3-phosphate + Pyruvate <=> 1-Deoxy-D-xylulose 5-phosphate. Pyruvate + D-Glyceraldehyde 3-phosphate <=> 1-Deoxy-D-xylulose 5-phosphate + CO2 (R05636, EC 2.2.1.7). Catalysed by 1-deoxy-D-xylulose-5-phosphate synthase: Sulku_1915.
(2) 1-Deoxy-D-xylulose 5-phosphate <=> 2-C-Methyl-D-erythritol 4-phosphate. 2-C-Methyl-D-erythritol 4-phosphate + NADP+ <=> 1-Deoxy-D-xylulose 5-phosphate + NADPH + H+ (R05688, EC 1.1.1.267). Catalysed by 1-deoxy-D-xylulose-5-phosphate reductoisomerase: Sulku_0040.
(3) 2-C-Methyl-D-erythritol 4-phosphate <=> 4-(Cytidine 5'-diphospho)-2-C-methyl-D-erythritol. 2-C-Methyl-D-erythritol 4-phosphate + CTP <=> 4-(Cytidine 5'-diphospho)-2-C-methyl-D-erythritol + Diphosphate (R05633, EC 2.7.7.60). Catalysed by 2-C-methyl-D-erythritol 4-phosphate cytidylyltransferase / 2-C-methyl-D-erythritol 2,4-cyclodiphosphate synthase: Sulku_0655.
(4) 4-(Cytidine 5'-diphospho)-2-C-methyl-D-erythritol <=> 2-Phospho-4-(cytidine 5'-diphospho)-2-C-methyl-D-erythritol. 4-(Cytidine 5'-diphospho)-2-C-methyl-D-erythritol + ATP <=> 2-Phospho-4-(cytidine 5'-diphospho)-2-C-methyl-D-erythritol + ADP (R05634, EC 2.7.1.148). Catalysed by 4-diphosphocytidyl-2-C-methyl-D-erythritol kinase: Sulku_0505.
(5) 2-Phospho-4-(cytidine 5'-diphospho)-2-C-methyl-D-erythritol <=> 2-C-Methyl-D-erythritol 2,4-cyclodiphosphate. 2-Phospho-4-(cytidine 5'-diphospho)-2-C-methyl-D-erythritol <=> 2-C-Methyl-D-erythritol 2,4-cyclodiphosphate + CMP (R05637, EC 4.6.1.12). Catalysed by 2-C-methyl-D-erythritol 4-phosphate cytidylyltransferase / 2-C-methyl-D-erythritol 2,4-cyclodiphosphate synthase: Sulku_0655.
(6) 2-C-Methyl-D-erythritol 2,4-cyclodiphosphate <=> 1-Hydroxy-2-methyl-2-butenyl 4-diphosphate. 2-C-Methyl-D-erythritol 2,4-cyclodiphosphate + 2 Reduced ferredoxin <=> 1-Hydroxy-2-methyl-2-butenyl 4-diphosphate + H2O + 2 Oxidized ferredoxin (R08689, EC 1.17.7.1). Catalysed by (E)-4-hydroxy-3-methylbut-2-enyl-diphosphate synthase: Sulku_2185. Alternatively: 1-Hydroxy-2-methyl-2-butenyl 4-diphosphate + H2O + Oxidized flavodoxin <=> 2-C-Methyl-D-erythritol 2,4-cyclodiphosphate + Reduced flavodoxin (R10859, EC 1.17.7.3). Catalysed by (E)-4-hydroxy-3-methylbut-2-enyl-diphosphate synthase: Sulku_2185.
(7) 1-Hydroxy-2-methyl-2-butenyl 4-diphosphate <=> Isopentenyl diphosphate. 1-Hydroxy-2-methyl-2-butenyl 4-diphosphate + 2 Reduced ferredoxin + 2 H+ <=> Isopentenyl diphosphate + 2 Oxidized ferredoxin + H2O (R05884, EC 1.17.7.4). Catalysed by 4-hydroxy-3-methylbut-2-en-1-yl diphosphate reductase: Sulku_0883.
(8) Isopentenyl diphosphate <=> Dimethylallyl diphosphate. Reaction R01123.

[De novo pyrimidine biosynthesis, glutamine (+ PRPP) => UMP (module M00051, partly present)]
(1) L-Glutamine <=> Carbamoyl phosphate. 2 ATP + L-Glutamine + HCO3- + H2O <=> 2 ADP + Orthophosphate + L-Glutamate + Carbamoyl phosphate (R00575, EC 6.3.5.5). Catalysed by carbamoyl-phosphate synthase large subunit: Sulku_1845; carbamoyl-phosphate synthase small subunit: Sulku_2351.
(2) Carbamoyl phosphate <=> N-Carbamoyl-L-aspartate. Carbamoyl phosphate + L-Aspartate <=> Orthophosphate + N-Carbamoyl-L-aspartate (R01397, EC 2.1.3.2). Catalysed by aspartate carbamoyltransferase catalytic subunit: Sulku_1935.
(3) N-Carbamoyl-L-aspartate <=> (S)-Dihydroorotate. (S)-Dihydroorotate + H2O <=> N-Carbamoyl-L-aspartate (R01993, EC 3.5.2.3). Catalysed by dihydroorotase: Sulku_1029, Sulku_2077.
(4) (S)-Dihydroorotate <=> Orotate. (S)-Dihydroorotate + Fumarate <=> Orotate + Succinate (R01867, EC 1.3.98.1). Catalysed by dihydroorotate dehydrogenase (fumarate): Sulku_1859. Alternatively: (S)-Dihydroorotate + Quinone <=> Orotate + Hydroquinone (R01868, EC 1.3.5.2). Catalysed by dihydroorotate dehydrogenase: Sulku_0934.
(5) Orotate + 5-Phospho-alpha-D-ribose 1-diphosphate <=> Orotidine 5'-phosphate. Orotidine 5'-phosphate + Diphosphate <=> Orotate + 5-Phospho-alpha-D-ribose 1-diphosphate (R01870, EC 2.4.2.10). Catalysed by orotate phosphoribosyltransferase: Sulku_2510.
(6) Orotidine 5'-phosphate <=> UMP. Orotidine 5'-phosphate <=> UMP + CO2 (R00965, EC 4.1.1.23). Catalysed by orotidine-5'-phosphate decarboxylase: Sulku_0708.

[Cobalamin biosynthesis, cobyrinate a,c-diamide => cobalamin (module M00122, partly present)]
(1) Cob(II)yrinate a,c diamide <=> Adenosyl cobyrinate a,c diamide. Reaction R12184.
(2) Adenosyl cobyrinate a,c diamide <=> Adenosyl cobyrinate hexaamide. Adenosyl cobyrinate a,c diamide + 4 L-Glutamine + 4 ATP + 4 H2O <=> Adenosyl cobyrinate hexaamide + 4 L-Glutamate + 4 Orthophosphate + 4 ADP (R05225, EC 6.3.5.10). Catalysed by adenosylcobyric acid synthase: Sulku_0023.
(3) Adenosyl cobyrinate hexaamide <=> Adenosyl cobinamide. ATP + Adenosyl cobyrinate hexaamide + (R)-1-Aminopropan-2-ol <=> ADP + Orthophosphate + Adenosyl cobinamide (R07302, EC 6.3.1.10). Catalysed by adenosylcobinamide-phosphate synthase: Sulku_0024.
(4) Adenosyl cobinamide <=> Adenosyl cobinamide phosphate. Adenosyl cobinamide + ATP <=> Adenosyl cobinamide phosphate + ADP (R05221, EC 2.7.1.156). Catalysed by adenosylcobinamide kinase / adenosylcobinamide-phosphate guanylyltransferase: Sulku_0026. Alternatively: Adenosyl cobinamide + GTP <=> Adenosyl cobinamide phosphate + GDP (R06558, EC 2.7.1.156). Catalysed by adenosylcobinamide kinase / adenosylcobinamide-phosphate guanylyltransferase: Sulku_0026.
- Alternative to steps 3-4: Adenosyl cobyrinate hexaamide <=> Adenosyl cobinamide phosphate. Adenosyl cobyrinate hexaamide + D-1-Aminopropan-2-ol O-phosphate + ATP <=> Adenosyl cobinamide phosphate + ADP + Orthophosphate (R06529, EC 6.3.1.10). Catalysed by adenosylcobinamide-phosphate synthase: Sulku_0024.
(5) Adenosyl cobinamide phosphate <=> Adenosine-GDP-cobinamide. Adenosyl cobinamide phosphate + GTP <=> Adenosine-GDP-cobinamide + Diphosphate (R05222, EC 2.7.7.62). Catalysed by adenosylcobinamide kinase / adenosylcobinamide-phosphate guanylyltransferase: Sulku_0026.
(6) New starting compound: Dimethylbenzimidazole <=> N1-(5-Phospho-alpha-D-ribosyl)-5,6-dimethylbenzimidazole. Reaction R04148.
(7) N1-(5-Phospho-alpha-D-ribosyl)-5,6-dimethylbenzimidazole <=> alpha-Ribazole. Reaction R04594.
(8) Adenosine-GDP-cobinamide + alpha-Ribazole <=> Cobamide coenzyme. Cobamide coenzyme + GMP <=> Adenosine-GDP-cobinamide + alpha-Ribazole (R05223, EC 2.7.8.26). Catalysed by adenosylcobinamide-GDP ribazoletransferase: Sulku_0021.

[Siroheme biosynthesis, glutamyl-tRNA => siroheme (module M00846, partly present)]
(1) L-Glutamyl-tRNA(Glu) <=> (S)-4-Amino-5-oxopentanoate. Reaction R04109 (Sulku_0869), as in step 2 of module M00121.
(2) (S)-4-Amino-5-oxopentanoate <=> 5-Aminolevulinate. Reaction R02272 (Sulku_0978), as in step 3 of module M00121.
(3) 5-Aminolevulinate <=> Porphobilinogen. Reaction R00036 (Sulku_2169), as in step 4 of module M00121.
(4) Porphobilinogen <=> Hydroxymethylbilane. Reaction R00084 (Sulku_0873), as in step 5 of module M00121.
(5) Hydroxymethylbilane <=> Uroporphyrinogen III. Reaction R03165 (Sulku_0332), as in step 6 of module M00121.
(6) Uroporphyrinogen III <=> Precorrin 2. 2 S-Adenosyl-L-methionine + Uroporphyrinogen III <=> 2 S-Adenosyl-L-homocysteine + Precorrin 2 (R03194, EC 2.1.1.107). Catalysed by uroporphyrin-III C-methyltransferase: Sulku_1061, Sulku_1383.
(7) Precorrin 2 <=> Sirohydrochlorin. Precorrin 2 + NAD+ <=> Sirohydrochlorin + NADH + H+ (R03947, EC 1.3.1.76). Catalysed by precorrin-2 dehydrogenase: Sulku_1053.
(8) Sirohydrochlorin <=> Siroheme. Reaction R02864.

[Pyrimidine deoxyribonucleotide biosynthesis, UDP => dTTP (module M00938, partly present)]
(1) UDP <=> dUDP. Reaction R02018 (Sulku_2542, Sulku_2535), as in step 7 of module M00053.
(2) dUDP <=> dUTP. Reaction R02331 (Sulku_2159), as in step 8 of module M00053.
(3) dUTP <=> dUMP. Reaction R02100.
(4) dUMP <=> dTMP. 5,10-Methylenetetrahydrofolate + dUMP + NADPH + H+ <=> Tetrahydrofolate + dTMP + NADP+ (R06613, EC 2.1.1.148). Catalysed by thymidylate synthase (FAD): Sulku_0112.
(5) dTMP <=> dTDP. ATP + dTMP <=> ADP + dTDP (R02094, EC 2.7.4.9). Catalysed by dTMP kinase: Sulku_1235.
(6) dTDP <=> dTTP. ATP + dTDP <=> ADP + dTTP (R02093, EC 2.7.4.6). Catalysed by nucleoside-diphosphate kinase: Sulku_2159.

[Pantothenate biosynthesis, valine/L-aspartate => pantothenate (module M00119, partly present)]
(1) L-Valine <=> 3-Methyl-2-oxobutanoic acid. Reaction R01214 (Sulku_0230), as in step 5 of module M00019.
(2) 3-Methyl-2-oxobutanoic acid <=> 2-Dehydropantoate. 5,10-Methylenetetrahydrofolate + 3-Methyl-2-oxobutanoic acid + H2O <=> Tetrahydrofolate + 2-Dehydropantoate (R01226, EC 2.1.2.11). Catalysed by 3-methyl-2-oxobutanoate hydroxymethyltransferase: Sulku_1985.
(3) 2-Dehydropantoate <=> (R)-Pantoate. Reaction R02472.
(4) New starting compound: L-Aspartate <=> beta-Alanine. L-Aspartate <=> beta-Alanine + CO2 (R00489, EC 4.1.1.11). Catalysed by aspartate 1-decarboxylase: Sulku_2287.
(5) (R)-Pantoate + beta-Alanine <=> Pantothenate. ATP + (R)-Pantoate + beta-Alanine <=> AMP + Diphosphate + Pantothenate (R02473, EC 6.3.2.1). Catalysed by pantoate--beta-alanine ligase: Sulku_2253.

[Adenine ribonucleotide degradation, AMP => Urate (module M00958, partly present)]
(1) AMP <=> IMP. Reaction R00181.
(2) IMP <=> Inosine. IMP + H2O <=> Inosine + Orthophosphate (R01126, EC 3.1.3.5). Catalysed by 5'-nucleotidase: Sulku_1710; 5'/3'-nucleotidase: 5'-nucleotidase (Sulku_0557).
(3) From the substrate of step 1: AMP <=> Adenosine. AMP + H2O <=> Adenosine + Orthophosphate (R00183, EC 3.1.3.5). Catalysed by 5'-nucleotidase: Sulku_1710; 5'/3'-nucleotidase: 5'-nucleotidase.
(4) Adenosine <=> Inosine. Adenosine + H2O <=> Inosine + Ammonia (R01560, EC 3.5.4.4). Catalysed by purine-nucleoside/S-methyl-5'-thioadenosine phosphorylase / adenosine deaminase: Sulku_1914.
(5) Inosine <=> Hypoxanthine. Inosine + Orthophosphate <=> Hypoxanthine + alpha-D-Ribose 1-phosphate (R01863, EC 2.4.2.1). Catalysed by purine-nucleoside/S-methyl-5'-thioadenosine phosphorylase / adenosine deaminase: Sulku_1914; purine/pyrimidine-nucleoside phosphorylase: Sulku_0213.
(6) Hypoxanthine <=> Xanthine. Reaction R01768 or R01769.
(7) Xanthine <=> Urate. Reaction R02103 or R02107.

[GDP-D-Rha4N biosynthesis, Fru-6P => GDP-D-Rha4N (module M01006, partly present)]
(1) D-Fructose 6-phosphate <=> D-Mannose 6-phosphate. Reaction R00772.
(2) D-Mannose 6-phosphate <=> D-Mannose 1-phosphate (R01818, EC 5.4.2.8). Catalysed by phosphomannomutase / phosphoglucomutase: Sulku_2078; mannose-1-phosphate guanylyltransferase / phosphomannomutase: Sulku_1263, Sulku_2657.
(3) D-Mannose 1-phosphate <=> GDP-mannose. GTP + D-Mannose 1-phosphate <=> Diphosphate + GDP-mannose (R00885, EC 2.7.7.13). Catalysed by mannose-1-phosphate guanylyltransferase: mannose-1-phosphate (Sulku_2096); mannose-1-phosphate guanylyltransferase / phosphomannomutase: Sulku_1263, Sulku_2657.
(4) GDP-mannose <=> GDP-4-dehydro-6-deoxy-D-mannose. Reaction R00888 (Sulku_2118), as in step 1 of module M01019.
(5) GDP-4-dehydro-6-deoxy-D-mannose <=> GDP-4-amino-4,6-dideoxy-alpha-D-mannose. GDP-4-amino-4,6-dideoxy-alpha-D-mannose + 2-Oxoglutarate <=> GDP-4-dehydro-6-deoxy-D-mannose + L-Glutamate (R10460, EC 2.6.1.102). Catalysed by perosamine synthetase: Sulku_0158, Sulku_1579.

[Tyrosine biosynthesis, chorismate => HPP => tyrosine (module M00025, partly present)]
(1) Chorismate <=> Prephenate (R01715, EC 5.4.99.5). Catalysed by chorismate mutase / prephenate dehydratase: chorismate (Sulku_1920).
(2) Prephenate <=> 3-(4-Hydroxyphenyl)pyruvate. Prephenate + NAD+ <=> 3-(4-Hydroxyphenyl)pyruvate + CO2 + NADH + H+ (R01728, EC 1.3.1.12). Catalysed by prephenate dehydrogenase: Sulku_0431.
(3) 3-(4-Hydroxyphenyl)pyruvate <=> L-Tyrosine. L-Tyrosine + 2-Oxoglutarate <=> 3-(4-Hydroxyphenyl)pyruvate + L-Glutamate (R00734, EC 2.6.1.1, 2.6.1.9). Catalysed by aspartate aminotransferase: Sulku_1483; histidinol-phosphate aminotransferase: Sulku_1919.

[C1-unit interconversion, prokaryotes (module M00140, partly present)]
(1) Tetrahydrofolate <=> 5,10-Methylenetetrahydrofolate. 5,10-Methylenetetrahydrofolate + Glycine + H2O <=> Tetrahydrofolate + L-Serine (R00945, EC 2.1.2.1). Catalysed by glycine hydroxymethyltransferase: Sulku_1163, Sulku_2669.
(2) 5,10-Methylenetetrahydrofolate <=> 5,10-Methenyltetrahydrofolate. 5,10-Methylenetetrahydrofolate + NADP+ <=> 5,10-Methenyltetrahydrofolate + NADPH (R01220, EC 1.5.1.5). Catalysed by methylenetetrahydrofolate dehydrogenase (NADP+) / methenyltetrahydrofolate cyclohydrolase: 5 (Sulku_1560).
(3) 5,10-Methenyltetrahydrofolate <=> 10-Formyltetrahydrofolate. 5,10-Methenyltetrahydrofolate + H2O <=> 10-Formyltetrahydrofolate + H+ (R01655, EC 3.5.4.9). Catalysed by methylenetetrahydrofolate dehydrogenase (NADP+) / methenyltetrahydrofolate cyclohydrolase: 5.
(4) 10-Formyltetrahydrofolate <=> Tetrahydrofolate. Reaction R00943.

[Assimilatory sulfate reduction, sulfate => H2S (module M00176, partly present)]
(1) Sulfate <=> Adenylyl sulfate. ATP + Sulfate <=> Diphosphate + Adenylyl sulfate (R00529, EC 2.7.7.4). Catalysed by sulfate adenylyltransferase subunit 1: Sulku_1058; sulfate adenylyltransferase subunit 2: Sulku_1057; sulfate adenylyltransferase: Sulku_0653.
(2) Adenylyl sulfate <=> 3'-Phosphoadenylyl sulfate. Reaction R00509.
(3) 3'-Phosphoadenylyl sulfate <=> Sulfite. Thioredoxin + 3'-Phosphoadenylyl sulfate <=> Thioredoxin disulfide + Sulfite + Adenosine 3',5'-bisphosphate (R02021, EC 1.8.4.8). Catalysed by phosphoadenosine phosphosulfate reductase: Sulku_1056.
(4) Sulfite <=> Hydrogen sulfide. Hydrogen sulfide + 6 Oxidized ferredoxin + 3 H2O <=> Sulfite + 6 Reduced ferredoxin + 6 H+ (R00859, EC 1.8.7.1). Catalysed by sulfite reductase (ferredoxin): Sulku_1059.

[Isoleucine biosynthesis, pyruvate => 2-oxobutanoate (module M00535, partly present)]
(1) Pyruvate <=> (R)-2-Methylmalate. Reaction R07399.
(2) (R)-2-Methylmalate <=> 2-Methylmaleate. (R)-2-Methylmalate <=> 2-Methylmaleate + H2O (R03896, EC 4.2.1.35). Catalysed by 3-isopropylmalate/(R)-2-methylmalate dehydratase large subunit: Sulku_2478; 3-isopropylmalate/(R)-2-methylmalate dehydratase small subunit: Sulku_0986.
(3) 2-Methylmaleate <=> D-erythro-3-Methylmalate. 2-Methylmaleate + H2O <=> D-erythro-3-Methylmalate (R03898, EC 4.2.1.35). Catalysed by 3-isopropylmalate/(R)-2-methylmalate dehydratase large subunit: Sulku_2478; 3-isopropylmalate/(R)-2-methylmalate dehydratase small subunit: Sulku_0986.
(4) D-erythro-3-Methylmalate <=> 2-Oxobutanoate. 2-Oxobutanoate + CO2 + NADH + H+ <=> D-erythro-3-Methylmalate + NAD+ (R00994, EC 1.1.1.85). Catalysed by 3-isopropylmalate dehydrogenase: Sulku_0987.

[Glycogen biosynthesis, glucose-1P => glycogen/starch (module M00854, partly present)]
(1) D-Glucose 1-phosphate <=> UDP-glucose. UTP + D-Glucose 1-phosphate <=> Diphosphate + UDP-glucose (R00289, EC 2.7.7.9). Catalysed by UTP--glucose-1-phosphate uridylyltransferase: Sulku_1849.
(2) UDP-glucose <=> Amylose. Reaction R00292.
(3) From the substrate of step 1: D-Glucose 1-phosphate <=> ADP-glucose. Reaction R00948.
(4) ADP-glucose <=> Amylose. ADP-glucose + Amylose <=> ADP + Amylose (R02421, EC 2.4.1.21). Catalysed by starch synthase: Sulku_1267, Sulku_1269.
(5) Amylose <=> Starch (R02110, EC 2.4.1.18). Catalysed by 1,4-alpha-glucan branching enzyme: Sulku_1270.

[Guanine ribonucleotide degradation, GMP => Urate (module M00959, partly present)]
(1) GMP <=> Guanosine. GMP + H2O <=> Guanosine + Orthophosphate (R01227, EC 3.1.3.5). Catalysed by 5'-nucleotidase: Sulku_1710; 5'/3'-nucleotidase: 5'-nucleotidase.
(2) Guanosine <=> Guanine. Guanosine + Orthophosphate <=> Guanine + alpha-D-Ribose 1-phosphate (R02147, EC 2.4.2.1). Catalysed by purine-nucleoside/S-methyl-5'-thioadenosine phosphorylase / adenosine deaminase: Sulku_1914; purine/pyrimidine-nucleoside phosphorylase: Sulku_0213.
(3) Guanine <=> Xanthine. Guanine + H2O <=> Xanthine + Ammonia (R01676, EC 3.5.4.3). Catalysed by guanine deaminase: Sulku_2455.
(4) Xanthine <=> Urate. Reaction R02103 or R02107.

[Thiamine biosynthesis, archaea, AIR (+ NAD+) => TMP/TPP (module M00896, partly present)]
(1) Glycine + NAD+ <=> ADP-5-ethyl-4-methylthiazole-2-carboxylate. Reaction R12026.
(2) ADP-5-ethyl-4-methylthiazole-2-carboxylate <=> 2-(2-Carboxy-4-methylthiazol-5-yl)ethyl phosphate. Reaction R10711.
(3) New starting compound: Aminoimidazole ribotide <=> 4-Amino-2-methyl-5-(phosphooxymethyl)pyrimidine. Aminoimidazole ribotide + S-Adenosyl-L-methionine <=> 4-Amino-2-methyl-5-(phosphooxymethyl)pyrimidine + 5'-Deoxyadenosine + L-Methionine + Formate + CO (R03472, EC 4.1.99.17). Catalysed by phosphomethylpyrimidine synthase: Sulku_0656.
(4) 4-Amino-2-methyl-5-(phosphooxymethyl)pyrimidine <=> 4-Amino-5-hydroxymethyl-2-methylpyrimidine diphosphate. Reaction R04509.
(5) 4-Amino-5-hydroxymethyl-2-methylpyrimidine diphosphate + 2-(2-Carboxy-4-methylthiazol-5-yl)ethyl phosphate <=> Thiamin monophosphate. 4-Amino-5-hydroxymethyl-2-methylpyrimidine diphosphate + 2-(2-Carboxy-4-methylthiazol-5-yl)ethyl phosphate <=> Thiamin monophosphate + Diphosphate + CO2 (R10712, EC 2.5.1.3). Catalysed by thiamine-phosphate pyrophosphorylase: Sulku_0821, Sulku_1130.
(6) Thiamin monophosphate <=> Thiamin diphosphate. ATP + Thiamin monophosphate <=> ADP + Thiamin diphosphate (R00617, EC 2.7.4.16). Catalysed by thiamine-monophosphate kinase: Sulku_1573.

[Serine biosynthesis, glycerate-3P => serine (module M00020, partly present)]
(1) 3-Phospho-D-glycerate <=> 3-Phosphonooxypyruvate. 3-Phospho-D-glycerate + NAD+ <=> 3-Phosphonooxypyruvate + NADH + H+ (R01513, EC 1.1.1.95). Catalysed by D-3-phosphoglycerate dehydrogenase / 2-oxoglutarate reductase: Sulku_0886.
(2) 3-Phosphonooxypyruvate <=> O-Phospho-L-serine. Reaction R04173.
(3) O-Phospho-L-serine <=> L-Serine. O-Phospho-L-serine + H2O <=> L-Serine + Orthophosphate (R00582, EC 3.1.3.3). Catalysed by phosphoserine phosphatase: Sulku_1886.

[C10-C20 isoprenoid biosynthesis, bacteria (module M00364, partly present)]
(1) Dimethylallyl diphosphate + Isopentenyl diphosphate <=> Geranyl diphosphate. Dimethylallyl diphosphate + Isopentenyl diphosphate <=> Diphosphate + Geranyl diphosphate (R01658, EC 2.5.1.1). Catalysed by farnesyl diphosphate synthase: Sulku_2286.
(2) Geranyl diphosphate + Isopentenyl diphosphate <=> trans,trans-Farnesyl diphosphate. Geranyl diphosphate + Isopentenyl diphosphate <=> Diphosphate + trans,trans-Farnesyl diphosphate (R02003, EC 2.5.1.10). Catalysed by farnesyl diphosphate synthase: Sulku_2286.
(3) trans,trans-Farnesyl diphosphate + Isopentenyl diphosphate <=> Geranylgeranyl diphosphate. Reaction R02061.

[Methionine degradation (module M00035, partly present)]
(1) L-Methionine <=> S-Adenosyl-L-methionine. Orthophosphate + Diphosphate + S-Adenosyl-L-methionine <=> ATP + L-Methionine + H2O (R00177, EC 2.5.1.6). Catalysed by S-adenosylmethionine synthetase: Sulku_2157, Sulku_2378.
